bin_19 (msysbio/microbetag): Glycolysis / Gluconeogenesis
Organism: an organism or community that the file does not name
14 reactions and 21 genes.
The model file names no subsystems; reactions are grouped by the subsystem or pathway that their identifiers have in BiGG, VMH, KEGG or MetaCyc, so a group may be only a fragment of its pathway.

1. ATP:oxaloacetate carboxy-lyase (transphosphorylating;phosphoenolpyruvate-forming), EC 4.1.1.49
   Oxaloacetate + ATP => CO2 + Phosphoenolpyruvate + ADP  (cytosol)
   Genes: bin_19.peg.2774

2. 2-phospho-D-glycerate hydro-lyase (phosphoenolpyruvate-forming), EC 4.2.1.11
   2-Phospho-D-glycerate <=> H2O + Phosphoenolpyruvate  (cytosol)
   Genes: bin_19.peg.956

3. ATP:pyruvate 2-O-phosphotransferase, EC 2.7.1.40
   ATP + Pyruvate => ADP + Phosphoenolpyruvate + H+  (cytosol)
   Genes: bin_19.peg.1258

4. D-Glyceraldehyde-3-phosphate:NAD+ oxidoreductase(phosphorylating), EC 1.2.1.12, 1.2.1.59
   NAD + Phosphate + Glyceraldehyde3-phosphate <=> 1,3-Bisphospho-D-glycerate + NADH + H+  (cytosol)
   Genes: bin_19.peg.1601

5. ATP:3-phospho-D-glycerate 1-phosphotransferase, EC 2.7.2.3
   ATP + 3-Phosphoglycerate <=> ADP + 1,3-Bisphospho-D-glycerate  (cytosol)
   Genes: bin_19.peg.1600

6. beta-D-Glucose 6-phosphate ketol-isomerase, EC 5.3.1.9
   beta-D-Glucose 6-phosphate <=> D-fructose-6-phosphate  (cytosol)
   Genes: bin_19.peg.2068 or bin_19.peg.2897

7. D-glyceraldehyde-3-phosphate aldose-ketose-isomerase, EC 5.3.1.1
   Glyceraldehyde3-phosphate <=> Glycerone-phosphate  (cytosol)
   Genes: bin_19.peg.2006

8. 2-Phospho-D-glycerate 2,3-phosphomutase, EC 5.4.2.1, 5.4.2.11, 5.4.2.12
   2-Phospho-D-glycerate <=> 3-Phosphoglycerate  (cytosol)
   Genes: bin_19.peg.1873

9. Ethanol:NAD+ oxidoreductase, EC 1.1.1.1, 1.1.1.71
   Ethanol + NAD <=> NADH + H+ + Acetaldehyde  (cytosol)
   Genes: bin_19.peg.3261 or bin_19.peg.1971 or bin_19.peg.110

10. Acetaldehyde:NAD+ oxidoreductase, EC 1.2.1.3, 1.2.1.5
   H2O + NAD + Acetaldehyde => NADH + Acetate + 2 H+  (cytosol)
   Genes: bin_19.peg.1970

11. Acetate:CoA ligase (AMP-forming), EC 6.2.1.1
   ATP + CoA + Acetate => PPi + AMP + Acetyl-CoA + H+  (cytosol)
   Genes: bin_19.peg.1778

12. acetyl-CoA:enzyme N6-(dihydrolipoyl)lysine S-acetyltransferase, EC 2.3.1.12
   Acetyl-CoA + Dihydrolipoamide <=> CoA + S-Acetyldihydrolipoamide  (cytosol)
   Genes: bin_19.peg.1697 or bin_19.peg.835

13. 2-(alpha-Hydroxyethyl)thiamine diphosphate:lipoamide, EC 1.2.4.1
   Lipoamide + 2-Hydroxyethyl-ThPP <=> TPP + S-Acetyldihydrolipoamide  (cytosol)
   Genes: bin_19.peg.1696 or (bin_19.peg.833 and bin_19.peg.834)

14. pyruvate:thiamin diphosphate acetaldehydetransferase (decarboxylating), EC 1.2.4.1, 2.2.1.6, 4.1.1.1
   Pyruvate + TPP + H+ => CO2 + 2-Hydroxyethyl-ThPP  (cytosol)
   Genes: (bin_19.peg.62 and bin_19.peg.63) or (bin_19.peg.833 and bin_19.peg.834) or bin_19.peg.1696